Exchange and demand reactions in an organism or community that the file does not name
Subsystem of NausubeliERTm2 (maureencarey/paradigm), a genome-scale metabolic model of an organism or community that the file does not name. It holds 156 reactions.

Boundary reactions, extracellular, both ways: Copper; Dodecanoate (n-C12:0); Iron (Fe3+); Fe-enterobactin; Sn-Glycero-3-phosphocholine; Glycerophosphoserine; Glycerol 3-phosphate; Hydrogen peroxide; Myo-Inositol; Potassium; Sodium; Putrescine; Taurine C2H7NO3S; Tetradecanoate (n-C14:0); Zinc; H+; Citrate; Sn-Glycero-3-phospho-1-inositol; Reduced glutathione; Magnesium; Manganese; Molybdate; Octadecenoate (n-C18:1); Ornithine; Phosphate; Sulfate; Trehalose; KDO(2)-lipid IV(A); H2O; Ergosterol; Hexadecanoate (n-C16:0); Hexadecenoate (n-C16:1); Octadecanoate (n-C18:0); L-Glutamate; Maltose; D-Ribose; Sulfite; Zymosterol; D-Glucose; Sucrose; Spermidine; D-Xylose; Thiosulfate; Maltoheptaose; Calcium; L-Arginine; Fe2+; Cys Gly; L-Glutamine; Nickel; Xylobiose; Phosphatidylethanolamine (18:0/18:2(9Z,12Z)); Phosphatidylethanolamine (18:1(11Z)/18:2(9Z,12Z)); Phosphatidylethanolamine (18:1(11Z)/18:3(5Z,9Z,12Z)); Phosphatidylethanolamine (18:1(9Z)/18:1(9Z)); Phosphatidylethanolamine (18:1(9Z)/18:4(5Z,9Z,12Z,15Z)); Phosphatidylglycerophosphate (1-(11Z)-octadecenoyl,2-hexadecanoyl, 18:1(11Z)/16:0); R Acetoin; Cadmium; Ethanesulfonate; Butanesulfonate; Hexanesulfonate; Isethionate; L-Cysteate; Methanesulfonate; Decanoate (n-C10:0); Sn-Glycero-3-phosphoethanolamine; Glycerophosphoglycerol; Hexanoate (n-C6:0); KDO(2)-lipid (A); Octanoate (n-C8:0); Tungstate; Fecosterol; Salmochelin-S2-Fe-III; Salmochelin-S4-Fe-III; Chromate; Xylotriose; Xylan (4 backbone units, 1 glcur side chain); 1-Phosphatidyl-D-myo-inositol (1-(9Z)-octadecenoyl,2-hexadecanoyl, 18:1(9Z)/16:0); Phosphatidylethanolamine (18:0/18:1(9Z)); Phosphatidylethanolamine (18:1(9Z)/18:2(9Z,12Z)); Phosphatidylglycerol (1-(11Z)-octadecenoyl,2-hexadecanoyl, 18:1(11Z)/16:0); Phosphatidylglycerol (1-(9Z)-octadecenoyl,2-hexadecanoyl, 18:1(9Z)/16:0); Phosphatidylglycerophosphate (1-(9Z)-octadecenoyl,2-hexadecanoyl, 18:1(9Z)/16:0); Cob II alamin C62H88CoN13O14P; Ferrichrome C24H38FeN9O11; Sulfoacetate; Oxidized glutathione; Tetradecenoate (n-C14:1); Ferric 2,3-dihydroxybenzoylserine; Episterol; Co2+; Phosphatidylethanolamine (18:0/18:3(5Z,9Z,12Z)); Phosphatidylethanolamine (18:0/18:4(5Z,9Z,12Z,15Z)); Phosphatidylethanolamine (18:1(11Z)/18:1(9Z)); Phosphatidylethanolamine (18:1(11Z)/18:4(5Z,9Z,12Z,15Z)); Phosphatidylethanolamine (18:2(9Z,12Z)/18:3(5Z,9Z,12Z)); MOPS; Glycerol 2-phosphate; Lanosterol; 2-(beta-D-Glucosyl)-sn-glycerol; 1-Phosphatidyl-D-myo-inositol (1-(11Z)-octadecenoyl,2-hexadecanoyl, 18:1(11Z)/16:0); Phosphatidylethanolamine (18:1(9Z)/18:3(5Z,9Z,12Z)); protein; Methionyl-Methionyl-Isoleucine; Adenosine 3',5'-bisphosphate; Isoleucyl-Arginyl-Isoleucine; Asparaginyl-Asparaginyl-Arginine; Aspartyl-Valyl-Asparagine; Threonyl-Asparaginyl-Tyrosine; Tryptophanyl-Threonyl-Isoleucine; Isolecyl-Prolyl-Lysine; Phenylalanyl-Threonyl-Lysine; Isoleucyl-Asparaginyl-Histidine; Beta-1,3/1,4-glucan (Barley, n=1500, Glc beta1->3,4 Glc); Lysyl-Lysyl-Lysine; Threonyl-Threonyl-Arginine; Leucyl-Asparaginyl-Aspartate; Valyl-Leucyl-Phenylalanine.

Boundary reactions, periplasm, both ways: Phosphatidylglycerol (dihexadec-9-enoyl, n-C16:1); Phosphatidylglycerophosphate (dihexadecanoyl, n-C16:0); Phosphatidylglycerophosphate (dioctadec-11-enoyl, n-C18:1); Phosphatidylserine (ditetradec-7-enoyl, n-C14:1); Phosphatidylserine (dihexadec-9-enoyl, n-C16:1); Heptosyl-glucosyl-heptosyl-heptosyl-kdo2-lipidA; Heptosyl-glucosyl-heptosyl-heptosyl-kdo2-lipidA (glucosediamine); 1,2-didodecanoyl-sn-glycerol 3-phosphate; 1,2-dioctadecanoyl-sn-glycerol 3-phosphate; 1,2-dioctadec-11-enoyl-sn-glycerol 3-phosphate; Phosphatidylserine (dioctadec-11-enoyl, n-C18:1); Phosphatidylethanolamine (didodecanoyl, n-C12:0); Phosphatidylethanolamine (dioctadecanoyl, n-C18:0); Phosphatidylethanolamine (dioctadec-11-enoyl, n-C18:1); Phosphatidylglycerol (ditetradec-7-enoyl, n-C14:1); Phosphatidylglycerol (dioctadecanoyl, n-C18:0); Phosphatidylglycerophosphate (ditetradecanoyl, n-C14:0); Phosphatidylserine (ditetradecanoyl, n-C14:0); Phosphatidylserine (dioctadecanoyl, n-C18:0); 1,2-ditetradec-7-enoyl-sn-glycerol 3-phosphate; Phosphatidylserine (didodecanoyl, n-C12:0); Phosphatidylserine (dihexadecanoyl, n-C16:0); 1,2-ditetradecanoyl-sn-glycerol 3-phosphate; 1,2-dihexadecanoyl-sn-glycerol 3-phosphate; Phosphatidylethanolamine (ditetradecanoyl, n-C14:0); Phosphatidylethanolamine (dihexadecanoyl, n-C16:0); Phosphatidylglycerol (dihexadecanoyl, n-C16:0); Phosphatidylethanolamine (dihexadec-9enoyl, n-C16:1); Phosphatidylglycerophosphate (didodecanoyl, n-C12:0); Phosphatidylglycerol (didodecanoyl, n-C12:0); Phosphatidylglycerophosphate (ditetradec-7-enoyl, n-C14:1); Phosphatidylglycerol (ditetradecanoyl, n-C14:0); Phosphatidylglycerol (dioctadec-11-enoyl, n-C18:1); Phosphatidylglycerophosphate (dihexadec-9-enoyl, n-C16:1); Phosphatidylglycerophosphate (dioctadecanoyl, n-C18:0); 1,2-dihexadec-9-enoyl-sn-glycerol 3-phosphate; Phosphatidylethanolamine (ditetradec-7-enoyl, n-C14:1).